Path2Models BMID000000141959: Ethylbenzene degradation
Organism: Hyphomonas neptunium (strain ATCC 15444)
2 reactions and 3 genes.
The model assigns no subsystems; reactions are grouped by the KEGG pathway of their KEGG reaction, so a group may be only a fragment of its pathway. Arrows are two-way because the pipeline did not curate directions.

- H(+) + NADH(2-) + ethylbenzene + dioxygen <=> cis-1,2-dihydro-3-ethylcatechol + NAD(+) in the intracellular. R05440 (EC 1.14.12.-), encoded by HNE_1888.
- CoA + 3-oxo-3-phenylpropionyl-CoA <=> acetyl-CoA(4-) + benzoyl-CoA in the intracellular. R05506 (EC 2.3.1.-, 2.3.1.16), encoded by HNE_0336 or HNE_2072.